One subsystem of Stanieria-Cyanosphaera (paromita98/RECONSTRUCTION-OF-GENOME-SCALE-METABOLIC-MODEL), a genome-scale metabolic model of Stanieria cyanosphaera: 10 reactions and 1 gene.

- H2O + L-Arginine -> NH3 + Citrulline in the cytosol. L-Arginine iminohydrolase (EC 3.5.3.6), encoded by NC_019748_1_1866694_1867920.
- 2-Oxoglutarate + Ornithine <-> L-Glutamate + L-Glutamate5-semialdehyde in the cytosol. L-Ornithine:2-oxo-acid aminotransferase (EC 2.6.1.13), no gene assigned.
- L-Glutamate5-semialdehyde -> H2O + H+ + 1-Pyrroline-5-carboxylate in the cytosol. L-glutamate 5-semialdehyde dehydratase (spontaneous), no gene assigned.
- 2 H+ + NADH + 1-Pyrroline-5-carboxylate -> NAD + L-Proline in the cytosol. L-Proline:NAD+ 5-oxidoreductase (EC 1.5.1.2), no gene assigned.
- L-Proline + Ubiquinone-8 -> H+ + 1-Pyrroline-5-carboxylate + Ubiquinol-8 in the cytosol. proline oxidase (EC 1.5.1.2), no gene assigned.
- 2 H+ + NADPH + 1-Pyrroline-5-carboxylate -> NADP + L-Proline in the cytosol. L-Proline:NADP+ 5-oxidoreductase (EC 1.5.1.2), no gene assigned.
- 2-Oxoglutarate + Ornithine -> H2O + H+ + L-Glutamate + 3,4-Dihydro-2H-Pyrrole-2-carboxylate in the cytosol. L-ornithine:2-oxoglutarate aminotransferase (EC 2.6.1.13), no gene assigned.
- Carbamoylphosphate + Ornithine -> Phosphate + H+ + Citrulline in the cytosol. Carbamoyl-phosphate:L-ornithine carbamoyltransferase (EC 2.1.3.3), no gene assigned.
- NAD + trans-4-Hydroxy-L-proline -> 2 H+ + NADH + 3-Hydroxy-L-1-pyrroline-5-carboxylate in the cytosol. trans-4-Hydroxy-L-proline:NAD+ 5-oxidoreductase (EC 1.5.1.2), no gene assigned.
- NADP + trans-4-Hydroxy-L-proline -> 2 H+ + NADPH + 3-Hydroxy-L-1-pyrroline-5-carboxylate in the cytosol. trans-4-Hydroxy-L-proline:NADP+ 5-oxidoreductase (EC 1.5.1.2), no gene assigned.

Subsystem: PWY-8187